Propanoate metabolism in Faecalibacterium sp. CAG:74
Subsystem of 1262897.0 (lanl/friendlyNets), a genome-scale metabolic model of Faecalibacterium sp. CAG:74. It holds 3 reactions and 5 genes.
The model file names no subsystems; reactions are grouped by the subsystem or pathway that their identifiers have in BiGG, VMH, KEGG or MetaCyc, so a group may be only a fragment of its pathway.

- H+ + D-methylmalonyl-CoA → CO2 + Propionyl-CoA in the cytosol. (S)-methylmalonyl-CoA carboxy-lyase (propanoyl-CoA-forming) (EC 4.1.1.41, 4.1.1.94, 7.2.4.3), encoded by CDE48218.1.
- CoA + 2-Oxobutyrate ⇌ Formate + Propionyl-CoA in the cytosol. propanoyl-CoA:formate C-propanoyltransferase (EC 2.3.1.-, 2.3.1.54), encoded by CDE47947.1.
- Propanal + NADH + H+ ⇌ Optal + NAD in the cytosol. Propane-1,3-diol:NAD+ 1-oxidoreductase (EC 1.1.1.1, 1.1.1.202), encoded by CDE46746.1 or CDE48050.1 or CDE48051.1.